1457233.0 (lanl/friendlyNets): Sulfur metabolism
Organism: Mucilaginibacter auburnensis
3 reactions and 3 genes.
The model file names no subsystems; reactions are grouped by the subsystem or pathway that their identifiers have in BiGG, VMH, KEGG or MetaCyc, so a group may be only a fragment of its pathway.

1. adenosine 3',5'-bisphosphate,sulfite:oxidized-thioredoxin oxidoreductase (3'-phosphoadenosine-5'-phosphosulfate -forming), EC 1.8.4.8
   3-phosphoadenylylsulfate + trdrd -> Adenosine 3-5-bisphosphate + H+ + Sulfite + trdox  (cytosol)
   Genes: WP_100342052.1 or WP_100340557.1 or WP_100341482.1

2. hydrogen-sulfide:NADP+ oxidoreductase, EC 1.8.1.2, 1.8.2.2
   3 NADPH + 3 H+ + Sulfite -> 3 H2O + 3 NADP + H2S  (cytosol)

3. Trithionate thiosulfohydrolase, EC 3.12.1.1
   Sulfate + H+ + H2S2O3 -> Trithionate + H2O  (cytosol)